bin33.mdl (vicru93/Community-scale-metabolic-modelling-in-AD): Terpenoid backbone biosynthesis
Organism: an organism or community that the file does not name
11 reactions and 12 genes.
The model file names no subsystems; reactions are grouped by the subsystem or pathway that their identifiers have in BiGG, VMH, KEGG or MetaCyc, so a group may be only a fragment of its pathway.

1. dimethyallyl diphosphate:NADP+ oxidoreductase (rxn04996_c0), EC 1.17.1.2
   NADPH + H+ + 1-Hydroxy-2-methyl-2-butenyl 4-diphosphate -> H2O + NADP + DMAPP  (cytosol)
   Genes: bin33_SPAdes_re-assembly_contigs.fa_assembly.RAST.CDS.811_mRNA and bin33_SPAdes_re-assembly_contigs.fa_assembly.RAST.CDS.811

2. Dimethylallyl-diphosphate:isopentenyl-diphosphate (rxn01213_c0), EC 2.5.1.1
   Isopentenyldiphosphate + DMAPP -> Geranyldiphosphate + PPi + H+  (cytosol)

3. Geranyl-diphosphate:isopentenyl-diphosphate geranyltrans-transferase (rxn01466_c0), EC 2.5.1.10
   Isopentenyldiphosphate + Geranyldiphosphate -> PPi + H+ + Farnesyldiphosphate  (cytosol)

4. (2E,6E)-farnesyl-diphosphate:isopentenyl-diphosphate farnesyltranstransferase (adding 3 isopentenyl units) (rxn13477_c0), EC 2.5.1.83
   3 Isopentenyldiphosphate + Farnesyldiphosphate -> 3 PPi + 3 H+ + all-trans-Hexaprenyl diphosphate  (cytosol)

5. 1-Deoxy-D-xylulose-5-phosphate isomeroreductase (rxn03958_c0), EC 1.1.1.267
   NADP + 2-C-methyl-D-erythritol4-phosphate <-> NADPH + H+ + 1-deoxy-D-xylulose5-phosphate  (cytosol)
   Genes: bin33_SPAdes_re-assembly_contigs.fa_assembly.RAST.CDS.10_mRNA and bin33_SPAdes_re-assembly_contigs.fa_assembly.RAST.CDS.10

6. 1-hydroxy-2-methyl-2-(E)-butenyl 4-diphosphate reductase (dmpp) (rxn08352_c0), EC 1.17.1.2
   NADH + H+ + 1-Hydroxy-2-methyl-2-butenyl 4-diphosphate -> H2O + NAD + DMAPP  (cytosol)
   Genes: bin33_SPAdes_re-assembly_contigs.fa_assembly.RAST.CDS.811_mRNA and bin33_SPAdes_re-assembly_contigs.fa_assembly.RAST.CDS.811

7. isopentenyl-diphosphate:NAD+ oxidoreductase (rxn08756_c0), EC 1.17.1.2
   NADH + H+ + 1-Hydroxy-2-methyl-2-butenyl 4-diphosphate -> H2O + NAD + Isopentenyldiphosphate  (cytosol)
   Genes: bin33_SPAdes_re-assembly_contigs.fa_assembly.RAST.CDS.811_mRNA and bin33_SPAdes_re-assembly_contigs.fa_assembly.RAST.CDS.811

8. CTP: 2-C-Methyl-D-erythritol 4-phosphate cytidylyltransferase (rxn03907_c0), EC 2.7.7.60
   CTP + 2-C-methyl-D-erythritol4-phosphate -> PPi + 4--cytidine5-diphospho-2-C-methyl-D-erythritol  (cytosol)
   Genes: bin33_SPAdes_re-assembly_contigs.fa_assembly.RAST.CDS.1175 and bin33_SPAdes_re-assembly_contigs.fa_assembly.RAST.CDS.1175_mRNA and bin33_SPAdes_re-assembly_contigs.fa_assembly.RAST.CDS.60_mRNA and bin33_SPAdes_re-assembly_contigs.fa_assembly.RAST.CDS.60

9. ATP:4-(Cytidine 5'-diphospho)-2-C-methyl-D-erythritol 2-phosphotransferase (rxn03908_c0), EC 2.7.1.148
   ATP + 4--cytidine5-diphospho-2-C-methyl-D-erythritol -> ADP + H+ + 2-phospho-4--cytidine5-diphospho-2-C-methyl-D-erythritol  (cytosol)
   Genes: bin33_SPAdes_re-assembly_contigs.fa_assembly.RAST.CDS.718 and bin33_SPAdes_re-assembly_contigs.fa_assembly.RAST.CDS.718_mRNA

10. 2-Phospho-4-(cytidine 5'-diphospho)-2-C-methyl-D-erythritol CMP-lyase (cyclizing) (rxn03910_c0), EC 4.6.1.12
   2-phospho-4--cytidine5-diphospho-2-C-methyl-D-erythritol <-> CMP + 2-C-methyl-D-erythritol2-4-cyclodiphosphate  (cytosol)
   Genes: bin33_SPAdes_re-assembly_contigs.fa_assembly.RAST.CDS.1263_mRNA and bin33_SPAdes_re-assembly_contigs.fa_assembly.RAST.CDS.1263

11. isopentenyl-diphosphate:NAD(P)+ oxidoreductase (rxn04113_c0), EC 1.17.1.2
   NADPH + H+ + 1-Hydroxy-2-methyl-2-butenyl 4-diphosphate -> H2O + NADP + Isopentenyldiphosphate  (cytosol)
   Genes: bin33_SPAdes_re-assembly_contigs.fa_assembly.RAST.CDS.811_mRNA and bin33_SPAdes_re-assembly_contigs.fa_assembly.RAST.CDS.811